lane121s003972_bin.2.s (franciscozorrilla/soil_auxo): Transport, extracellular
Organism: an organism or community that the file does not name
13 reactions and 7 genes.
The model file names no subsystems; reactions are grouped by the subsystem or pathway that their identifiers have in BiGG, VMH, KEGG or MetaCyc, so a group may be only a fragment of its pathway.

1. Acetaldehyde reversible transport (ACALDt)
   Acetaldehyde [extracellular space] <-> Acetaldehyde [cytosol]
   Genes: none (spontaneous)

2. L arganine reversible transport via proton symport (ARGt2r)
   L-Arginine [extracellular space] + H+ [extracellular space] -> L-Arginine [cytosol] + H+ [cytosol]
   Genes: NODE_434_length_2729_cov_2_541478_4

3. Benzoate transport (diffusion) (BZt)
   Benzoate [extracellular space] <-> Benzoate [cytosol]
   Genes: none (spontaneous)

4. CO2 transporter via diffusion (CO2t)
   CO2 [extracellular space] <-> CO2 [cytosol]
   Genes: none (spontaneous)

5. Deoxyadenosine transport in via proton symport (DADNt2)
   Deoxyadenosine [extracellular space] + H+ [extracellular space] -> Deoxyadenosine [cytosol] + H+ [cytosol]
   Genes: NODE_558_length_2326_cov_2_617163_2

6. Deoxycytidine transport in via proton symport (DCYTt2)
   Deoxycytidine [extracellular space] + H+ [extracellular space] -> Deoxycytidine [cytosol] + H+ [cytosol]
   Genes: NODE_558_length_2326_cov_2_617163_2

7. Deoxyribose transport via ABC system (DRIBabc)
   ATP [cytosol] + Deoxyribose [extracellular space] + H2O [cytosol] -> ADP [cytosol] + Deoxyribose [cytosol] + H+ [cytosol] + Phosphate [cytosol]
   Genes: NODE_42_length_6983_cov_2_727483_5 and NODE_47_length_6853_cov_3_132231_2 and NODE_606_length_2197_cov_2_371226_3

8. Deoxyuridine transport in via proton symport (DURIt2)
   Deoxyuridine [extracellular space] + H+ [extracellular space] -> Deoxyuridine [cytosol] + H+ [cytosol]
   Genes: NODE_558_length_2326_cov_2_617163_2

9. H2O transport via diffusion (H2Ot)
   H2O [extracellular space] <-> H2O [cytosol]
   Genes: none (spontaneous)

10. Sodium proton antiporter  HNA is 11 (NAt3_1)
   H+ [extracellular space] + Sodium [cytosol] -> H+ [cytosol] + Sodium [extracellular space]
   Genes: NODE_76_length_5942_cov_2_848423_3

11. Heme transport (PHEMEt)
   Protoheme [extracellular space] <-> Protoheme [cytosol]

12. Spermidine transport in via proton antiport (SPMDt3i)
   H+ [extracellular space] + Spermidine [cytosol] -> H+ [cytosol] + Spermidine [extracellular space]
   Genes: NODE_405_length_2824_cov_2_856207_4

13. Uridine transport in via proton symport (URIt2)
   H+ [extracellular space] + Uridine [extracellular space] -> H+ [cytosol] + Uridine [cytosol]
   Genes: NODE_558_length_2326_cov_2_617163_2